Sesquiterpenoid and triterpenoid biosynthesis in Clostridium sp. BNL1100
Subsystem of Path2Models BMID000000140403, a genome-scale metabolic model of Clostridium sp. BNL1100. It holds 1 reaction.
The model assigns no subsystems; reactions are grouped by the KEGG pathway of their KEGG reaction, so a group may be only a fragment of its pathway. Arrows are two-way because the pipeline did not curate directions.

- H(+) + (2E,6E)-farnesal + NADPH <=> (2E,6E)-farnesol + NADP(+) in the intracellular. 2-trans,6-trans-farnesol:NADP+ 1-oxidoreductase (EC 1.1.1.216), no gene assigned.